Histidine metabolism in Dialister sp. CAG:486 (metagenomic species pangenome msp_0426)
Subsystem of Gut microbiome atlas model msp_0426, a genome-scale metabolic model of Dialister sp. CAG:486 (metagenomic species pangenome msp_0426). It holds 11 reactions.
The model file names no subsystems; reactions are grouped by the subsystem or pathway that their identifiers have in BiGG, VMH, KEGG or MetaCyc, so a group may be only a fragment of its pathway.

1. 1-(5-Phospho-D-ribosyl)-ATP:pyrophosphate phosphoribosyl-transferase (rxn00789), EC 2.4.2.17
   ATP + PRPP => PPi + Phosphoribosyl-ATP  (cytosol)

2. Phosphoribosyl-ATP pyrophosphohydrolase (rxn02834), EC 3.6.1.31
   H2O + Phosphoribosyl-ATP => PPi + Phosphoribosyl-AMP  (cytosol)

3. 1-(5-phospho-D-ribosyl)-AMP 1,6-hydrolase (rxn02835), EC 3.5.4.19
   H2O + Phosphoribosyl-AMP <=> phosphoribosylformiminoaicar-phosphate  (cytosol)

4. N-(5'-Phospho-D-ribosylformimino)-5-amino-1- (rxn03175), EC 5.3.1.16
   phosphoribosylformiminoaicar-phosphate <=> phosphoribulosylformimino-AICAR-phosphate  (cytosol)

5. Imidazole-glycerol-3-phosphate synthase (rxn03135), EC 2.4.2.-, 4.1.3.-, 4.3.2.10
   L-Glutamine + phosphoribulosylformimino-AICAR-phosphate => L-Glutamate + H+ + D-erythro-imidazol-glycerol-phosphate + AICAR  (cytosol)

6. 5-Formiminotetrahydrofolate:L-glutamate N-formiminotransferase (rxn01641), EC 2.1.2.5
   L-Glutamate + 5-Formiminotetrahydrofolate <=> Tetrahydrofolate + N-Formimino-L-glutamate  (cytosol)

7. 5-Amino-2-oxopentanoate:2-oxoglutarate aminotransferase (rxn02320), EC 2.6.1.9
   2-Oxoglutarate + L-histidinol-phosphate <=> L-Glutamate + imidazole acetol-phosphate  (cytosol)

8. D-erythro-1-(Imidazol-4-yl)glycerol 3-phosphate hydro-lyase (rxn02473), EC 4.2.1.19
   D-erythro-imidazol-glycerol-phosphate => H2O + imidazole acetol-phosphate  (cytosol)

9. 4-imidazolone-5-propanoate amidohydrolase (rxn01642), EC 3.5.2.7
   H2O + 4-Imidazolone-5-propanoate => N-Formimino-L-glutamate  (cytosol)

10. L-Histidinol-phosphate phosphohydrolase (rxn02160), EC 3.1.3.15
   H2O + L-histidinol-phosphate => Phosphate + H+ + L-Histidinol  (cytosol)

11. Imidazole acetaldehyde:NAD+ oxidoreductase (rxn02853), EC 1.2.1.3
   H2O + NAD + Imidazole acetaldehyde => NADH + 2 H+ + 4-Imidazoleacetate  (cytosol)